Cardiolipin Biosynthesis CL(14:0/16:1(9Z)/22:6(4Z,7Z,10Z,13Z,16Z,19Z)/18:4(6Z,9Z,12Z,15Z)) (SMP0200295)

Organism: Homo sapiens
Category: Metabolic

Reactions among these elements
1. Dihydroxyacetone phosphate + NADH => Glycerol 3-phosphate + NAD; enzyme: Glycerol-3-phosphate dehydrogenase [NAD(+)], cytoplasmic (GPD1)
2. CDP-DG(14:0/16:1(9Z)) + Glycerol 3-phosphate => PGP(14:0/16:1(9Z)) + Cytidine monophosphate; enzyme: CDP-diacylglycerol--glycerol-3-phosphate 3-phosphatidyltransferase, mitochondrial
3. Tetradecanoyl-CoA  + Glycerol 3-phosphate => Coenzyme A + LysoPA(14:0/0:0); enzyme: Glycerol-3-phosphate acyltransferase (GPAM), glycerol-3-phosphate acyltransferase
4. LysoPA(14:0/0:0) + Palmitoleyl-CoA => Coenzyme A + PA(14:0/16:1(9Z)); enzyme: 1-Acyl-sn-glycerol-3-phosphate acyltransferase epsilon

Proteins
Glycerol-3-phosphate dehydrogenase [NAD(+)], cytoplasmic (GPD1, P21695); 1-Acyl-sn-glycerol-3-phosphate acyltransferase epsilon (AGPAT5, Q9NUQ2); Phosphatidate cytidylyltransferase 2 (CDS2, O95674); CDP-diacylglycerol--glycerol-3-phosphate 3-phosphatidyltransferase, mitochondrial (PGS1, Q32NB8); Phosphatidylglycerophosphatase and protein-tyrosine phosphatase 1 (PTPMT1, Q8WUK0); Cardiolipin synthase (CRLS1, Q9UJA2); Glycerol-3-phosphate acyltransferase

Genes in the diagram
GPAM

Metabolites
CDP-DG(14:0/16:1(9Z)); Coenzyme A; Cytidine monophosphate; Cytidine triphosphate; Dihydroxyacetone phosphate; Glycerol 3-phosphate; Hydrogen Ion; LysoPA(14:0/0:0); NAD; NADH; PA(14:0/16:1(9Z)); Palmitoleyl-CoA; PG(16:0/16:0); PGP(14:0/16:1(9Z)); Phosphate; Pyrophosphate; Tetradecanoyl-CoA ; Water

Description
Cardiolipin (CL) is an important component of the inner mitochondrial membrane where it constitutes about 20% of the total lipid composition. It is essential for the optimal function of numerous enzymes that are involved in mitochondrial energy metabolism (Wikipedia). Cardiolipin biosynthesis occurs mainly in the mitochondria, but there also exists an alternative synthesis route for CDP-diacylglycerol that takes place in the endoplasmic reticulum. This second route may supplement this pathway. All membrane-localized enzymes are coloured dark green in the image. First, dihydroxyacetone phosphate (or glycerone phosphate) from glycolysis is used by the cytosolic enzyme glycerol-3-phosphate dehydrogenase [NAD(+)] to synthesize sn-glycerol 3-phosphate. Second, the mitochondrial outer membrane enzyme glycerol-3-phosphate acyltransferase esterifies an acyl-group to the sn-1 position of sn-glycerol 3-phosphate to form 1-acyl-sn-glycerol 3-phosphate (lysophosphatidic acid or LPA). Third, the enzyme 1-acyl-sn-glycerol-3-phosphate acyltransferase converts LPA into phosphatidic acid (PA or 1,2-diacyl-sn-glycerol 3-phosphate) by esterifying an acyl-group to the sn-2 position of the glycerol backbone. PA is then transferred to the inner mitochondrial membrane to continue cardiolipin synthesis. Fourth, magnesium-dependent phosphatidate cytidylyltransferase catalyzes the conversion of PA into CDP-diacylglycerol. Fifth, CDP-diacylglycerol--glycerol-3-phosphate 3-phosphatidyltransferase synthesizes phosphatidylglycerophosphate (PGP). Sixth, phosphatidylglycerophosphatase and protein-tyrosine phosphatase dephosphorylates PGP to form phosphatidylglycerol (PG). Last, cardiolipin synthase catalyzes the synthesis of cardiolipin by transferring a phosphatidyl group from a second CDP-diacylglycerol to PG. It requires a divalent metal cation cofactor.

References
PMID 16678169, PMID 21173190, PMID 22409430, PMID 18238778, PMID 16460752, PMID 24549054, PMID 7772607, PMID 14702039, PMID 17974005